One subsystem of GCA_001729785.1 (dienerlab/2026_strain_course), a genome-scale metabolic model of an organism or community that the file does not name: 29 reactions and 13 genes.

1. Succinyl-CoA:acetyl-CoA C-acyltransferase, EC 2.3.1.16, 2.3.1.9
   CoA + 3-Oxoadipyl-CoA → Acetyl-CoA + Succinyl-CoA  (cytosol)
   Genes: CP017183_1_2038 or CP017183_1_3019 or CP017183_1_3497 or CP017183_1_4116

2. acetyl-CoA:propanoyl-CoA 2-C-acetyltransferase, EC 2.3.1.16, 2.3.1.9
   Acetyl-CoA + Propionyl-CoA ⇌ CoA + 2-Methylacetoacetyl-CoA  (cytosol)
   Genes: CP017183_1_2038 or CP017183_1_3019 or CP017183_1_3497 or CP017183_1_4116

3. butanoyl-CoA:acetyl-CoA C-butanoyltransferase, EC 2.3.1.16, 2.3.1.9
   Acetyl-CoA + Butyryl-CoA ⇌ CoA + 3-Oxohexanoyl-CoA  (cytosol)
   Genes: CP017183_1_2038 or CP017183_1_3019 or CP017183_1_3497 or CP017183_1_4116

4. Octanoyl-CoA:acetyl-CoA C-acyltransferase, EC 2.3.1.16, 2.3.1.9
   Acetyl-CoA + Octanoyl-CoA ⇌ CoA + 3-Oxodecanoyl-CoA  (cytosol)
   Genes: CP017183_1_2038 or CP017183_1_3019 or CP017183_1_3497 or CP017183_1_4116

5. myristoyl-CoA:acetylCoA C-myristoyltransferase, EC 2.3.1.16, 2.3.1.9
   Acetyl-CoA + Myristoyl-CoA ⇌ CoA + 3-Oxopalmitoyl-CoA  (cytosol)
   Genes: CP017183_1_2038 or CP017183_1_3019 or CP017183_1_3497 or CP017183_1_4116

6. Decanoyl-CoA:acetyl-CoA C-acyltransferase, EC 2.3.1.16, 2.3.1.9
   Acetyl-CoA + Decanoyl-CoA ⇌ CoA + 3-Oxododecanoyl-CoA  (cytosol)
   Genes: CP017183_1_2038 or CP017183_1_3019 or CP017183_1_3497 or CP017183_1_4116

7. Hexanoyl-CoA:acetyl-CoA C-acyltransferase, EC 2.3.1.16, 2.3.1.9
   Acetyl-CoA + Hexanoyl-CoA ⇌ CoA + 3-Oxooctanoyl-CoA  (cytosol)
   Genes: CP017183_1_2038 or CP017183_1_3019 or CP017183_1_3497 or CP017183_1_4116

8. rxn03796, EC 2.3.1.16, 2.3.1.9
   CoA + Benzoyl acetyl-CoA ⇌ H+ + Acetyl-CoA + Benzoyl-CoA  (cytosol)
   Genes: CP017183_1_2038 or CP017183_1_3019 or CP017183_1_3497 or CP017183_1_4116

9. Acyl-CoA:acetyl-CoA C-acyltransferase, EC 2.3.1.16, 2.3.1.9
   Acetyl-CoA + Acyl-CoA ⇌ CoA + 3-Oxoacyl-CoA  (cytosol)
   Genes: CP017183_1_2038 or CP017183_1_3019 or CP017183_1_3497 or CP017183_1_4116

10. Lauroyl-CoA:acetyl-CoA C-acyltransferase, EC 2.3.1.16, 2.3.1.9
   Acetyl-CoA + Lauroyl-CoA ⇌ CoA + 3-Oxotetradecanoyl-CoA  (cytosol)
   Genes: CP017183_1_2038 or CP017183_1_3019 or CP017183_1_3497 or CP017183_1_4116

11. rxn07681, EC 2.3.1.16, 2.3.1.9
   Acetyl-CoA + OPC6-CoA ⇌ CoA + 3-Oxo-OPC8-CoA  (cytosol)
   Genes: CP017183_1_2038 or CP017183_1_3019 or CP017183_1_3497 or CP017183_1_4116

12. rxn07685, EC 2.3.1.16, 2.3.1.9
   Acetyl-CoA + OPC4-CoA ⇌ CoA + 3-Oxo-OPC6-CoA  (cytosol)
   Genes: CP017183_1_2038 or CP017183_1_3019 or CP017183_1_3497 or CP017183_1_4116

13. rxn07689, EC 2.3.1.16, 2.3.1.9
   Acetyl-CoA + (+)-7-Isojasmonic acid CoA ⇌ CoA + 3-Oxo-OPC4-CoA  (cytosol)
   Genes: CP017183_1_2038 or CP017183_1_3019 or CP017183_1_3497 or CP017183_1_4116

14. rxn07727, EC 2.3.1.16, 2.3.1.9
   Acetyl-CoA + (4Z,7Z,10Z,13Z,16Z,19Z)-Docosahexaenoyl-CoA ⇌ CoA + (6Z,9Z,12Z,15Z,18Z,21Z)-3-Oxotetracosahexa-6,9,12,15,18,21-enoyl-CoA  (cytosol)
   Genes: CP017183_1_2038 or CP017183_1_3019 or CP017183_1_3497 or CP017183_1_4116

15. rxn07743, EC 2.3.1.16, 2.3.1.9
   Acetyl-CoA + (4Z,7Z,10Z,13Z,16Z)-Docosapentaenoyl-CoA ⇌ CoA + (6Z,9Z,12Z,15Z,18Z)-3-Oxotetracosapenta-6,9,12,15,18-enoyl-CoA  (cytosol)
   Genes: CP017183_1_2038 or CP017183_1_3019 or CP017183_1_3497 or CP017183_1_4116

16. 7-methyl-3-oxo-6-octenoyl-CoA:acetyl-CoA C-acyltransferase, EC 2.3.1.16, 2.3.1.9
   CoA + 7-Methyl-3-oxo-6-octenoyl-CoA ⇌ Acetyl-CoA + 5-Methylhex-4-enoyl-CoA  (cytosol)
   Genes: CP017183_1_2038 or CP017183_1_3019 or CP017183_1_3497 or CP017183_1_4116

17. 3-methylcrotonyl-CoA:acetyl-CoA C-acyltransferase, EC 2.3.1.16, 2.3.1.9
   CoA + 5-Methyl-3-oxo-4-hexenoyl-CoA ⇌ H+ + Acetyl-CoA + Dimethylacryloyl-CoA  (cytosol)
   Genes: CP017183_1_2038 or CP017183_1_3019 or CP017183_1_3497 or CP017183_1_4116

18. L-Leucine:2-oxoglutarate aminotransferase, EC 2.6.1.6, 2.6.1.42
   2-Oxoglutarate + L-Leucine ⇌ L-Glutamate + 4MOP  (cytosol)
   Genes: CP017183_1_1460 or CP017183_1_300 or CP017183_1_4165

19. L-Valine:2-oxoglutarate aminotransferase, EC 2.6.1.6, 2.6.1.42
   2-Oxoglutarate + L-Valine ⇌ L-Glutamate + 3-Methyl-2-oxobutanoate  (cytosol)
   Genes: CP017183_1_1460 or CP017183_1_300 or CP017183_1_4165

20. L-Isoleucine:2-oxoglutarate aminotransferase, EC 2.6.1.6, 2.6.1.42
   2-Oxoglutarate + L-Isoleucine ⇌ L-Glutamate + 3MOP  (cytosol)
   Genes: CP017183_1_1460 or CP017183_1_300 or CP017183_1_4165

21. (S)-3-methyl-2-oxopentanoate:NAD+ 2-oxidoreductase (CoA-methylbutanoylating), EC 1.2.1.25
   NAD + CoA + 3MOP → CO2 + NADH + 2-Methylbutyryl-CoA  (cytosol)
   Genes: CP017183_1_1239

22. 3-methyl-2-oxobutanoate:NAD+ oxidoreductase (CoA-mehtylpropanoylating), EC 1.2.1.25
   NAD + CoA + 3-Methyl-2-oxobutanoate → CO2 + NADH + Isobutyryl-CoA  (cytosol)
   Genes: CP017183_1_1239

23. 4-methyl-2-oxopentanoate:NAD+ oxidoreductase (CoA-mehtylpropanoylating), EC 1.2.1.25
   NAD + CoA + 4MOP → CO2 + NADH + Isovaleryl-CoA  (cytosol)
   Genes: CP017183_1_1239

24. (S)-3-Hydroxybutanoyl-CoA hydro-lyase, EC 4.2.1.55
   (S)-3-Hydroxybutyryl-CoA ⇌ H2O + Crotonyl-CoA  (cytosol)
   Genes: CP017183_1_2028

25. (3R)-3-Hydroxybutanoyl-CoA hydro-lyase, EC 4.2.1.55
   (R)-3-Hydroxybutanoyl-CoA ⇌ H2O + Crotonyl-CoA  (cytosol)
   Genes: CP017183_1_2028

26. rxn03874, EC 4.2.1.55
   H2O + H+ + Crotonyl-CoA ⇌ 3-Hydroxybutanoyl-CoA  (cytosol)
   Genes: CP017183_1_2028

27. (2S,3S)-3-Hydroxy-2-methylbutanoyl-CoA hydro-liase, EC 4.2.1.17
   2-methyl-3-hydroxy-butyryl-CoA ⇌ H2O + Tiglyl-CoA  (cytosol)
   Genes: CP017183_1_2034 or CP017183_1_2035 or CP017183_1_3018 or CP017183_1_4115

28. acetyl-CoA C-acyltransferase, putative / 3-ketoacyl-CoA thiolase, putative, EC 2.3.1.16, 2.3.1.9
   CoA + 3alpha,7alpha-Dihydroxy-5beta-24-oxocholestanoyl-CoA → Propionyl-CoA + Chenodeoxyglycocholoyl-CoA  (cytosol)
   Genes: CP017183_1_2038 or CP017183_1_3019 or CP017183_1_3497 or CP017183_1_4116

29. 3-ketoacyl-CoA thiolase, EC 2.3.1.16, 2.3.1.9
   CoA + 3-Oxostearoyl-CoA → H+ + Acetyl-CoA + Palmitoyl-CoA  (cytosol)
   Genes: CP017183_1_2038 or CP017183_1_3019 or CP017183_1_3497 or CP017183_1_4116

Genes: CP017183_1_2038, CP017183_1_3019, CP017183_1_3497, CP017183_1_4116, CP017183_1_1460, CP017183_1_300, CP017183_1_4165, CP017183_1_1239, CP017183_1_2028, CP017183_1_2034, CP017183_1_2035, CP017183_1_3018, CP017183_1_4115

Subsystem: L-isoleucine degradation I